consensus_com (YunliEricHsieh/IMIC): Reactions with no subsystem (part 47 of 162)
Organism: an organism or community that the file does not name
46886 reactions and 11786 genes.

11648. MNXR113514_c7_r
   H2O + MNXM1 + MNXM1137652 → MNXM23 + MNXM361  (cytosol_7)
   Genes: HLX49_RS13815 and HLX49_RS10440 or HLX49_RS14135

11649. MNXR95696_c7_r
   MNXM23 + MNXM331 → MNXM20 + MNXM1105731  (cytosol_7)
   Genes: HLX49_RS07120

11650. MNXR97134_c7
   H2O + MNXM735438 + MNXM1105731 → MNXM23 + MNXM729302 + MNXM732620  (cytosol_7)
   Genes: HLX49_RS12370

11651. MNXR95698_c7_r
   MNXM23 + MNXM741173 → MNXM20 + MNXM1105732  (cytosol_7)
   Genes: HLX49_RS10355

11652. MNXR134416_c7
   MNXM1105732 + MNXM305 → MNXM23 + MNXM732376  (cytosol_7)
   Genes: HLX49_RS03675 or HLX49_RS10335 or HLX49_RS11360

11653. MNXR96100_c7_r
   MNXM23 + MNXM1108206 → MNXM1105732 + MNXM46  (cytosol_7)
   Genes: HLX49_RS00895

11654. MNXR147981_c7
   MNXM3 + MNXM1105732 + MNXM89576 → MNXM1 + MNXM11 + MNXM728294 + MNXM741305  (cytosol_7)
   Genes: HLX49_RS06470 and HLX49_RS08455 and HLX49_RS08460

11655. MNXR148215_c7
   H2O + MNXM1 + MNXM726955 → MNXM23 + MNXM729302 + MNXM161585  (cytosol_7)
   Genes: HLX49_RS00440 or HLX49_RS06915 or HLX49_RS09375

11656. MNXR145548_c7_r
   MNXM23 + MNXM25 → MNXM1104204  (cytosol_7)
   Genes: HLX49_RS07030 or HLX49_RS09310

11657. MNXR145548_c7
   MNXM1104204 → MNXM23 + MNXM25  (cytosol_7)
   Genes: HLX49_RS07030 or HLX49_RS09310

11658. MNXR95865_c7_r
   MNXM23 + MNXM144 → MNXM1105732 + MNXM244  (cytosol_7)
   Genes: HLX49_RS03675 or HLX49_RS10335 or HLX49_RS11360

11659. MNXR154647_c7_r
   MNXM37 + MNXM1105732 → H2O + MNXM1092537  (cytosol_7)
   Genes: HLX49_RS05375

11660. MNXR154647_c7
   H2O + MNXM1092537 → MNXM37 + MNXM1105732  (cytosol_7)
   Genes: HLX49_RS05375

11661. MNXR123344_c7_r
   MNXM1108206 + MNXM1105732 → H2O + MNXM40494  (cytosol_7)
   Genes: HLX49_RS05375

11662. MNXR123344_c7
   H2O + MNXM40494 → MNXM1108206 + MNXM1105732  (cytosol_7)
   Genes: HLX49_RS05375

11663. MNXR137141_c7_r
   MNXM1105732 + MNXM738804 → H2O + MNXM1 + MNXM8868  (cytosol_7)
   Genes: HLX49_RS05375

11664. MNXR145079_c7
   MNXM1 + MNXM738702 + MNXM731037 → MNXM5 + MNXM1453 + MNXM90886  (cytosol_7)
   Genes: HLX49_RS08645

11665. MNXR111077_c7
   H2O + MNXM5 + MNXM2283 → 2 MNXM1 + MNXM738702 + MNXM726760  (cytosol_7)
   Genes: HLX49_RS16110

11666. MNXR148574_c7
   MNXM1 + MNXM741393 + MNXM735848 → MNXM729066 + MNXM2091  (cytosol_7)
   Genes: HLX49_RS04190

11667. MNXR148574_c7_r
   MNXM729066 + MNXM2091 → MNXM1 + MNXM741393 + MNXM735848  (cytosol_7)
   Genes: HLX49_RS04190

11668. MNXR135305_c7
   MNXM1 + MNXM1103447 + MNXM1024 → MNXM13 + MNXM738205  (cytosol_7)
   Genes: HLX49_RS11470 or HLX49_RS13680 or HLX49_RS16745 and HLX49_RS13675

11669. MNXR135216_c7_r
   MNXM727276 + MNXM738205 → MNXM1105985 + MNXM1277  (cytosol_7)
   Genes: HLX49_RS16740

11670. MNXR190920_c7
   MNXM1105985 + MNXM1277 → MNXM727276 + MNXM9096  (cytosol_7)
   Genes: HLX49_RS16740

11671. MNXR145929_c7
   MNXM727276 + MNXM730606 → MNXM1104266 + MNXM1277  (cytosol_7)
   Genes: HLX49_RS16740

11672. MNXR145335_c7
   MNXM1104266 + MNXM729261 → MNXM727276 + MNXM1105946  (cytosol_7)
   Genes: HLX49_RS00580 or HLX49_RS03045 or HLX49_RS09485 or HLX49_RS10375

11673. MNXR145335_c7_r
   MNXM727276 + MNXM1105946 → MNXM1104266 + MNXM729261  (cytosol_7)
   Genes: HLX49_RS00580 or HLX49_RS03045 or HLX49_RS09485 or HLX49_RS10375

11674. MNXR190503_c7
   MNXM1104266 + MNXM1104435 → MNXM727276 + MNXM1103776  (cytosol_7)
   Genes: HLX49_RS00580 or HLX49_RS03045 or HLX49_RS09485 or HLX49_RS10375

11675. MNXR190503_c7_r
   MNXM727276 + MNXM1103776 → MNXM1104266 + MNXM1104435  (cytosol_7)
   Genes: HLX49_RS00580 or HLX49_RS03045 or HLX49_RS09485 or HLX49_RS10375

11676. MNXR152741_c7
   MNXM1104266 + MNXM738259 → MNXM1106093 + MNXM96075  (cytosol_7)
   Genes: HLX49_RS05300 and HLX49_RS05305 and HLX49_RS08250 or HLX49_RS09775

11677. MNXR111570_c7
   3 MNXM1 + 3 MNXM1106093 + MNXM987 → 3 MNXM13 + 4 MNXM727276 + MNXM5901  (cytosol_7)
   Genes: HLX49_RS01505

11678. MNXR146487_c7
   MNXM3 + MNXM727276 + MNXM1212 → MNXM11 + MNXM728294 + MNXM726805  (cytosol_7)
   Genes: HLX49_RS06820

11679. MNXR145795_c7
   MNXM726805 → MNXM727276 + MNXM552  (cytosol_7)
   Genes: HLX49_RS06825

11680. MNXR137493_c7
   MNXM552 + MNXM726465 → MNXM11 + MNXM13 + MNXM8527  (cytosol_7)
   Genes: HLX49_RS06845

11681. MNXR106771_c7
   MNXM3 + MNXM727276 + MNXM188 → MNXM11 + MNXM728294 + MNXM1182  (cytosol_7)
   Genes: HLX49_RS05890 or HLX49_RS07620 or HLX49_RS08420 or HLX49_RS11070

11682. MNXR190613_c7_r
   MNXM728294 + MNXM737340 → MNXM1103622  (cytosol_7)
   Genes: HLX49_RS02420

11683. MNXR190613_c7
   MNXM1103622 → MNXM728294 + MNXM737340  (cytosol_7)
   Genes: HLX49_RS02420

11684. MNXR99639_c7
   MNXM737340 + MNXM558 → MNXM25 + MNXM2178  (cytosol_7)
   Genes: HLX49_RS08380 or HLX49_RS08375

11685. MNXR99882_c7
   MNXM2178 + MNXM66 → MNXM77 + MNXM558  (cytosol_7)
   Genes: HLX49_RS16920

11686. MNXR103400_c7
   MNXM77 + MNXM599 → 2 H2O + MNXM9 + MNXM555  (cytosol_7)
   Genes: HLX49_RS02870

11687. MNXR146171_c7
   MNXM9 + MNXM625 → MNXM168 + MNXM1108138  (cytosol_7)
   Genes: HLX49_RS01175 or HLX49_RS06940

11688. MNXR146176_c7
   MNXM9 + MNXM647 → MNXM1108138 + MNXM733114  (cytosol_7)
   Genes: HLX49_RS01175 or HLX49_RS06940

11689. MNXR163030_c7
   MNXM9 + MNXM1106022 → MNXM1137670 + MNXM1106065  (cytosol_7)

11690. MNXR192432_c7
   H2O + MNXM1106065 → MNXM9 + MNXM1137670  (cytosol_7)
   Genes: HLX49_RS14585

11691. MNXR148097_c7_r
   MNXM1137670 + MNXM736965 → MNXM1107192 + MNXM1106720  (cytosol_7)
   Genes: HLX49_RS00580 or HLX49_RS03045 or HLX49_RS09485 or HLX49_RS10375

11692. MNXR148097_c7
   MNXM1107192 + MNXM1106720 → MNXM1137670 + MNXM736965  (cytosol_7)
   Genes: HLX49_RS00580 or HLX49_RS03045 or HLX49_RS09485 or HLX49_RS10375

11693. MNXR152137_c7_r
   MNXM1137670 + MNXM729800 → H2O + MNXM730507  (cytosol_7)
   Genes: HLX49_RS07940

11694. MNXR152137_c7
   H2O + MNXM730507 → MNXM1137670 + MNXM729800  (cytosol_7)
   Genes: HLX49_RS07940

11695. MNXR96248_c7_r
   MNXM1137670 + MNXM729800 → H2O + MNXM10816  (cytosol_7)
   Genes: HLX49_RS07940

11696. MNXR96248_c7
   H2O + MNXM10816 → MNXM1137670 + MNXM729800  (cytosol_7)
   Genes: HLX49_RS07940

11697. MNXR103159_c7
   MNXM732620 + MNXM729800 → 2 H2O + MNXM736417  (cytosol_7)
   Genes: HLX49_RS15650 or HLX49_RS17010

11698. MNXR106606_c7
   H2O + 2 MNXM736417 → MNXM1 + MNXM39 + MNXM729800  (cytosol_7)
   Genes: HLX49_RS11485

11699. MNXR149041_c7
   MNXM1 + MNXM741393 + MNXM2429 → MNXM729066 + MNXM737599  (cytosol_7)
   Genes: HLX49_RS04190

11700. MNXR149041_c7_r
   MNXM729066 + MNXM737599 → MNXM1 + MNXM741393 + MNXM2429  (cytosol_7)
   Genes: HLX49_RS04190

11701. MNXR149254_c7
   MNXM1 + MNXM733503 + MNXM2228 → MNXM162270 + MNXM737233  (cytosol_7)
   Genes: HLX49_RS07615

11702. MNXR149638_c7
   MNXM1 + MNXM738702 + MNXM735438 + MNXM2787 → H2O + MNXM5 + MNXM4499  (cytosol_7)
   Genes: HLX49_RS03820

11703. MNXR152666_c7
   MNXM5 + MNXM733097 → MNXM1 + MNXM738702 + MNXM728603  (cytosol_7)
   Genes: HLX49_RS00815 or HLX49_RS03160 or HLX49_RS07370 or HLX49_RS07620 or HLX49_RS08420 or HLX49_RS10385 or HLX49_RS10390 or HLX49_RS11755

11704. MNXR192222_c7
   MNXM1 + MNXM9 + MNXM728364 → MNXM1103285 + MNXM739961  (cytosol_7)
   Genes: HLX49_RS00735 or HLX49_RS01010

11705. MNXR111417_c7
   MNXM1 + MNXM1104266 + MNXM5523 → MNXM26 + MNXM738113  (cytosol_7)
   Genes: HLX49_RS00585

11706. MNXR134353_c7_r
   MNXM1 + MNXM26 + MNXM729663 → MNXM738068 + MNXM739517  (cytosol_7)
   Genes: HLX49_RS09375

11707. MNXR104380_c7
   MNXM738068 + MNXM820 → MNXM1 + MNXM25 + MNXM319  (cytosol_7)
   Genes: HLX49_RS00440 or HLX49_RS09375

11708. MNXR150090_c7
   2 H2O + MNXM1 + MNXM2709 → MNXM729302 + MNXM737266  (cytosol_7)
   Genes: HLX49_RS08170

11709. MNXR145054_c7
   MNXM3 + MNXM729302 + MNXM728115 → MNXM1 + MNXM9 + MNXM40333 + MNXM733858  (cytosol_7)
   Genes: HLX49_RS15450

11710. MNXR111571_c7
   3 MNXM1 + 3 MNXM1106093 + MNXM443 → 3 MNXM13 + 4 MNXM727276 + MNXM731843  (cytosol_7)
   Genes: HLX49_RS01505

11711. MNXR147173_c7
   MNXM3 + MNXM727276 + MNXM458 → MNXM1 + MNXM11 + MNXM728294 + MNXM1104300  (cytosol_7)
   Genes: HLX49_RS00815 or HLX49_RS06820 or HLX49_RS07370 or HLX49_RS07620 or HLX49_RS08420 or HLX49_RS10385 or HLX49_RS10390

11712. MNXR147171_c7_r
   MNXM1 + MNXM738702 + MNXM1104300 → MNXM5 + MNXM727276 + MNXM1017  (cytosol_7)
   Genes: HLX49_RS06735

11713. MNXR152676_c7
   MNXM5 + MNXM733050 → MNXM1 + MNXM738702 + MNXM728607  (cytosol_7)
   Genes: HLX49_RS00815 or HLX49_RS03160 or HLX49_RS07370 or HLX49_RS07620 or HLX49_RS08420 or HLX49_RS10385 or HLX49_RS10390 or HLX49_RS11755

11714. MNXR111572_c7
   3 MNXM1 + 3 MNXM1106093 + MNXM406 → 3 MNXM13 + 4 MNXM727276 + MNXM5784  (cytosol_7)
   Genes: HLX49_RS01505

11715. MNXR106887_c7
   MNXM3 + MNXM727276 + MNXM1107192 → MNXM9 + MNXM40333 + MNXM730062  (cytosol_7)
   Genes: HLX49_RS04905 and HLX49_RS04910

11716. MNXR188501_c7_r
   MNXM40333 + MNXM1101474 → MNXM3 + MNXM1102128  (cytosol_7)

11717. MNXR110814_c7_r
   MNXM1102128 + MNXM13157 → MNXM1104890 + MNXM3152  (cytosol_7)
   Genes: HLX49_RS10600

11718. MNXR108836_c7
   MNXM1104890 + MNXM736913 → MNXM1102128 + MNXM9851  (cytosol_7)
   Genes: HLX49_RS10600

11719. MNXR147757_c7_r
   MNXM1102128 + MNXM741363 → MNXM1104754 + MNXM738571  (cytosol_7)
   Genes: HLX49_RS10600

11720. MNXR147576_c7
   MNXM3 + MNXM738571 → MNXM40333 + MNXM1107828  (cytosol_7)
   Genes: HLX49_RS02535

11721. MNXR147427_c7
   MNXM1103718 + MNXM1107828 → MNXM1 + MNXM11 + MNXM732256  (cytosol_7)
   Genes: HLX49_RS05150

11722. MNXR94943_c7
   MNXM1 + MNXM738702 + MNXM6837 → MNXM5 + MNXM5389  (cytosol_7)
   Genes: HLX49_RS11755

11723. MNXR94878_c7
   MNXM5389 → H2O + MNXM5959  (cytosol_7)
   Genes: HLX49_RS04505

11724. MNXR135778_c7
   MNXM1 + MNXM738702 + MNXM5959 → MNXM5 + MNXM5679  (cytosol_7)
   Genes: HLX49_RS02090

11725. MNXR135777_c7_r
   MNXM8 + MNXM5679 → MNXM1 + MNXM10 + MNXM5959  (cytosol_7)
   Genes: HLX49_RS02090

11726. MNXR101898_c7_r
   MNXM10 + MNXM5 → MNXM8 + MNXM738702  (cytosol_7)
   Genes: HLX49_RS13670 or HLX49_RS16735

11727. MNXR159749_c7
   H2O + MNXM738702 → MNXM1093419  (cytosol_7)
   Genes: none (spontaneous)

11728. MNXR159752_c7
   MNXM1093419 → MNXM1093420  (cytosol_7)
   Genes: HLX49_RS12830

11729. MNXR159752_c7_r
   MNXM1093420 → MNXM1093419  (cytosol_7)
   Genes: HLX49_RS12830

11730. MNXR192003_c7
   MNXM738702 + 2 MNXM735438 + 2 MNXM1107902 → MNXM1 + MNXM5 + 2 MNXM732398  (cytosol_7)
   Genes: HLX49_RS04835

11731. MNXR135711_c7
   MNXM1 + MNXM731940 + MNXM5086 → MNXM13 + MNXM740696 + MNXM6837  (cytosol_7)
   Genes: HLX49_RS07780 or HLX49_RS16155

11732. MNXR135718_c7
   MNXM3 + MNXM740696 + MNXM900 → 2 MNXM1 + MNXM11 + MNXM728294 + MNXM162372  (cytosol_7)
   Genes: HLX49_RS11750

11733. MNXR135828_c7
   2 MNXM1 + MNXM66 + MNXM162372 → MNXM91047 + MNXM740696  (cytosol_7)
   Genes: HLX49_RS11535

11734. MNXR151219_c7
   MNXM3 + MNXM402 + MNXM740696 → MNXM1 + MNXM11 + MNXM728294 + MNXM726235  (cytosol_7)
   Genes: HLX49_RS11750

11735. MNXR97489_c7
   MNXM1 + MNXM738702 + MNXM936 → MNXM5 + MNXM114283  (cytosol_7)
   Genes: HLX49_RS00955 or HLX49_RS10760

11736. MNXR97489_c7_r
   MNXM5 + MNXM114283 → MNXM1 + MNXM738702 + MNXM936  (cytosol_7)
   Genes: HLX49_RS00955 or HLX49_RS10760

11737. MNXR135780_c7
   MNXM1 + MNXM738702 + MNXM5960 → MNXM5 + MNXM1469  (cytosol_7)
   Genes: HLX49_RS02090

11738. MNXR135826_c7
   2 MNXM1 + MNXM66 + MNXM1469 → MNXM740696 + MNXM91053  (cytosol_7)
   Genes: HLX49_RS11750 or HLX49_RS11535

11739. MNXR135716_c7
   MNXM3 + MNXM740696 + MNXM83847 → 2 MNXM1 + MNXM11 + MNXM728294 + MNXM1469  (cytosol_7)
   Genes: HLX49_RS11750

11740. MNXR135779_c7_r
   MNXM8 + MNXM1469 → MNXM1 + MNXM10 + MNXM5960  (cytosol_7)
   Genes: HLX49_RS02090

11741. MNXR146927_c7_r
   3 MNXM1 + 2 MNXM10 + MNXM740283 → H2O + 2 MNXM8 + MNXM1104529  (cytosol_7)
   Genes: HLX49_RS12915

11742. MNXR151860_c7
   MNXM1104529 + MNXM732762 → MNXM1102128 + MNXM739669  (cytosol_7)
   Genes: HLX49_RS07170

11743. MNXR152366_c7_r
   MNXM1102128 + MNXM739225 → MNXM1104702 + MNXM730005  (cytosol_7)

11744. MNXR190084_c7
   MNXM726339 + MNXM1104702 → H2O + MNXM3379  (cytosol_7)
   Genes: HLX49_RS04655

11745. MNXR152366_c7
   MNXM1104702 + MNXM730005 → MNXM1102128 + MNXM739225  (cytosol_7)

11746. MNXR152229_c7_r
   45 MNXM1102128 + MNXM12742 → 45 MNXM1104702 + MNXM7696  (cytosol_7)

11747. MNXR152229_c7
   45 MNXM1104702 + MNXM7696 → 45 MNXM1102128 + MNXM12742  (cytosol_7)

11748. MNXR144718_c7_r
   24 MNXM1102128 + MNXM8988 → 24 MNXM1104702 + MNXM5882  (cytosol_7)

11749. MNXR144718_c7
   24 MNXM1104702 + MNXM5882 → 24 MNXM1102128 + MNXM8988  (cytosol_7)

11750. MNXR144719_c7_r
   24 MNXM1102128 + MNXM8893 → 24 MNXM1104702 + MNXM5827  (cytosol_7)

11751. MNXR144719_c7
   24 MNXM1104702 + MNXM5827 → 24 MNXM1102128 + MNXM8893  (cytosol_7)

11752. MNXR144720_c7_r
   24 MNXM1102128 + MNXM9121 → 24 MNXM1104702 + MNXM5933  (cytosol_7)

11753. MNXR144720_c7
   24 MNXM1104702 + MNXM5933 → 24 MNXM1102128 + MNXM9121  (cytosol_7)

11754. MNXR144721_c7_r
   24 MNXM1102128 + MNXM8760 → 24 MNXM1104702 + MNXM5792  (cytosol_7)

11755. MNXR144721_c7
   24 MNXM1104702 + MNXM5792 → 24 MNXM1102128 + MNXM8760  (cytosol_7)

11756. MNXR144722_c7_r
   24 MNXM1102128 + MNXM8307 → 24 MNXM1104702 + MNXM5622  (cytosol_7)

11757. MNXR144722_c7
   24 MNXM1104702 + MNXM5622 → 24 MNXM1102128 + MNXM8307  (cytosol_7)

11758. MNXR144723_c7_r
   24 MNXM1102128 + MNXM8776 → 24 MNXM1104702 + MNXM5797  (cytosol_7)

11759. MNXR144723_c7
   24 MNXM1104702 + MNXM5797 → 24 MNXM1102128 + MNXM8776  (cytosol_7)

11760. MNXR144724_c7_r
   24 MNXM1102128 + MNXM8771 → 24 MNXM1104702 + MNXM5794  (cytosol_7)

11761. MNXR144724_c7
   24 MNXM1104702 + MNXM5794 → 24 MNXM1102128 + MNXM8771  (cytosol_7)

11762. MNXR144725_c7_r
   24 MNXM1102128 + MNXM8311 → 24 MNXM1104702 + MNXM5623  (cytosol_7)

11763. MNXR144725_c7
   24 MNXM1104702 + MNXM5623 → 24 MNXM1102128 + MNXM8311  (cytosol_7)

11764. MNXR144726_c7_r
   24 MNXM1102128 + MNXM8764 → 24 MNXM1104702 + MNXM5793  (cytosol_7)

11765. MNXR144726_c7
   24 MNXM1104702 + MNXM5793 → 24 MNXM1102128 + MNXM8764  (cytosol_7)

11766. MNXR111814_c7_r
   MNXM1102128 + MNXM7773 → MNXM1104890 + MNXM735019  (cytosol_7)
   Genes: HLX49_RS10600

11767. MNXR188972_c7
   MNXM1104890 + MNXM2673 → MNXM1102128 + MNXM1103684  (cytosol_7)
   Genes: HLX49_RS10600

11768. MNXR111816_c7_r
   MNXM1102128 + MNXM11141 → MNXM1104890 + MNXM729654  (cytosol_7)
   Genes: HLX49_RS10600

11769. MNXR111814_c7
   MNXM1104890 + MNXM735019 → MNXM1102128 + MNXM7773  (cytosol_7)
   Genes: HLX49_RS10600

11770. MNXR150200_c7_r
   MNXM1102128 + MNXM741080 → MNXM1104890 + MNXM169484  (cytosol_7)
   Genes: HLX49_RS10600

11771. MNXR111816_c7
   MNXM1104890 + MNXM729654 → MNXM1102128 + MNXM11141  (cytosol_7)
   Genes: HLX49_RS10600

11772. MNXR150202_c7_r
   MNXM1102128 + MNXM741082 → MNXM1104890 + MNXM169484  (cytosol_7)
   Genes: HLX49_RS10600

11773. MNXR150200_c7
   MNXM1104890 + MNXM169484 → MNXM1102128 + MNXM741080  (cytosol_7)
   Genes: HLX49_RS10600

11774. MNXR106962_c7_r
   MNXM1102128 + MNXM10548 → MNXM1104890 + MNXM162349  (cytosol_7)
   Genes: HLX49_RS10600

11775. MNXR150202_c7
   MNXM1104890 + MNXM169484 → MNXM1102128 + MNXM741082  (cytosol_7)
   Genes: HLX49_RS10600

11776. MNXR112850_c7_r
   MNXM1102128 + MNXM14692 → MNXM1104890 + MNXM4356  (cytosol_7)
   Genes: HLX49_RS10600

11777. MNXR106962_c7
   MNXM1104890 + MNXM162349 → MNXM1102128 + MNXM10548  (cytosol_7)
   Genes: HLX49_RS10600

11778. MNXR112851_c7_r
   MNXM1102128 + MNXM19914 → MNXM1 + MNXM1104890 + MNXM4356  (cytosol_7)
   Genes: HLX49_RS10600

11779. MNXR188956_c7
   H2O + MNXM1104890 → MNXM1105765 + MNXM1102128  (cytosol_7)
   Genes: HLX49_RS10600

11780. MNXR144707_c7_r
   MNXM1102128 + MNXM6241 → MNXM1104702 + MNXM7536  (cytosol_7)
   Genes: HLX49_RS10600

11781. MNXR144707_c7
   MNXM1104702 + MNXM7536 → MNXM1102128 + MNXM6241  (cytosol_7)
   Genes: HLX49_RS10600

11782. MNXR144716_c7_r
   MNXM1102128 + MNXM7536 → MNXM1104702 + MNXM7957  (cytosol_7)
   Genes: HLX49_RS10600

11783. MNXR152122_c7
   H2O + 2 MNXM8 + MNXM1104702 → 3 MNXM1 + 2 MNXM10 + MNXM1104890  (cytosol_7)
   Genes: HLX49_RS02600 and HLX49_RS12915 or HLX49_RS02600 and HLX49_RS12915

11784. MNXR188816_c7_r
   MNXM1 + MNXM10 + MNXM20 + MNXM1106164 → H2O + MNXM8 + MNXM735171  (cytosol_7)
   Genes: HLX49_RS06005

11785. MNXR188816_c7
   H2O + MNXM8 + MNXM735171 → MNXM1 + MNXM10 + MNXM20 + MNXM1106164  (cytosol_7)
   Genes: HLX49_RS06005

11786. MNXR146382_c7_r
   MNXM1 + MNXM10 + MNXM729613 → MNXM8 + MNXM736685  (cytosol_7)
   Genes: HLX49_RS06380 or HLX49_RS08325

11787. MNXR189856_c7
   MNXM8 + MNXM736685 → MNXM1 + MNXM10 + MNXM1105810  (cytosol_7)
   Genes: HLX49_RS01350

11788. MNXR190916_c7_r
   MNXM1 + MNXM10 + MNXM281 → MNXM8 + MNXM1103936  (cytosol_7)
   Genes: HLX49_RS00735 or HLX49_RS01010 or HLX49_RS09185 or HLX49_RS10945 or HLX49_RS16670 and HLX49_RS12040

11789. MNXR144590_c7
   MNXM1103936 + MNXM740461 → MNXM729302 + MNXM1102150 + MNXM731218  (cytosol_7)
   Genes: HLX49_RS08115

11790. MNXR191201_c7
   MNXM1107623 + MNXM234 + MNXM1102150 → MNXM1 + MNXM1103936 + MNXM257 + MNXM1105928  (cytosol_7)
   Genes: HLX49_RS14830

11791. MNXR166698_c7
   2 MNXM1 + MNXM1103936 + MNXM1094915 → H2O + MNXM511 + MNXM1104522  (cytosol_7)
   Genes: HLX49_RS02455

11792. MNXR166698_c7_r
   H2O + MNXM511 + MNXM1104522 → 2 MNXM1 + MNXM1103936 + MNXM1094915  (cytosol_7)
   Genes: HLX49_RS02455

11793. MNXR165700_c7_r
   MNXM1 + MNXM1103936 + MNXM1094915 → MNXM1102376 + MNXM1104522  (cytosol_7)
   Genes: HLX49_RS02455

11794. MNXR188454_c7_r
   MNXM1 + MNXM1102376 → H2O + MNXM511  (cytosol_7)
   Genes: HLX49_RS01530 or HLX49_RS16335

11795. MNXR188456_c7_r
   MNXM738702 + MNXM511 → MNXM5 + MNXM1102150  (cytosol_7)
   Genes: HLX49_RS16335

11796. MNXR188117_c7_r
   H2O + MNXM29 + MNXM1102150 → MNXM1103936 + MNXM737787  (cytosol_7)
   Genes: HLX49_RS09620

11797. MNXR190914_c7_r
   MNXM5 + MNXM1103936 → MNXM1 + MNXM738702 + MNXM281  (cytosol_7)
   Genes: HLX49_RS02620 or HLX49_RS14835

11798. MNXR135782_c7
   MNXM1 + MNXM738702 + MNXM728711 → MNXM5 + MNXM728537  (cytosol_7)
   Genes: HLX49_RS02090

11799. MNXR152672_c7
   MNXM5 + MNXM728726 → MNXM1 + MNXM738702 + MNXM727386  (cytosol_7)
   Genes: HLX49_RS00815 or HLX49_RS03160 or HLX49_RS07370 or HLX49_RS07620 or HLX49_RS08420 or HLX49_RS10385 or HLX49_RS10390 or HLX49_RS11755

11800. MNXR135784_c7
   MNXM1 + MNXM738702 + MNXM5961 → MNXM5 + MNXM162372  (cytosol_7)
   Genes: HLX49_RS02090

11801. MNXR135783_c7_r
   MNXM8 + MNXM162372 → MNXM1 + MNXM10 + MNXM5961  (cytosol_7)
   Genes: HLX49_RS02090

11802. MNXR191943_c7_r
   MNXM1 + MNXM10 + MNXM1108073 → MNXM8 + MNXM9 + MNXM739946  (cytosol_7)
   Genes: HLX49_RS05230 or HLX49_RS14460

11803. MNXR191943_c7
   MNXM8 + MNXM9 + MNXM739946 → MNXM1 + MNXM10 + MNXM1108073  (cytosol_7)
   Genes: HLX49_RS05230 or HLX49_RS14460

11804. MNXR189677_c7_r
   MNXM1 + MNXM10 + MNXM1102164 → MNXM8 + MNXM1105941  (cytosol_7)
   Genes: HLX49_RS02930

11805. MNXR188207_c7
   MNXM8 + MNXM1104726 → MNXM1 + MNXM10 + MNXM1103776  (cytosol_7)
   Genes: HLX49_RS10365

11806. MNXR105209_c7_r
   2 MNXM1 + MNXM10 + MNXM164 → H2O + MNXM8 + MNXM577  (cytosol_7)
   Genes: HLX49_RS01000 or HLX49_RS00770 or HLX49_RS00710 or HLX49_RS02945 or HLX49_RS06010 or HLX49_RS05990 or HLX49_RS06195 or HLX49_RS12535 or HLX49_RS12975 or HLX49_RS14125 or HLX49_RS14525

11807. MNXR105209_c7
   H2O + MNXM8 + MNXM577 → 2 MNXM1 + MNXM10 + MNXM164  (cytosol_7)
   Genes: HLX49_RS01000 or HLX49_RS00770 or HLX49_RS00710 or HLX49_RS02945 or HLX49_RS06010 or HLX49_RS05990 or HLX49_RS06195 or HLX49_RS12535 or HLX49_RS12975 or HLX49_RS14125 or HLX49_RS14525

11808. MNXR100325_c7_r
   MNXM1 + MNXM10 + MNXM392 → MNXM8 + MNXM732052  (cytosol_7)
   Genes: HLX49_RS11605

11809. MNXR100682_c7
   MNXM8 + MNXM732052 → MNXM1 + MNXM10 + MNXM475  (cytosol_7)
   Genes: HLX49_RS16295

11810. MNXR96365_c7_r
   2 MNXM1 + MNXM10 + MNXM217 → H2O + MNXM8 + MNXM371  (cytosol_7)
   Genes: HLX49_RS01000 or HLX49_RS00770 or HLX49_RS00710 or HLX49_RS02945 or HLX49_RS06010 or HLX49_RS05990 or HLX49_RS06195 or HLX49_RS12535 or HLX49_RS12975 or HLX49_RS14125 or HLX49_RS14525

11811. MNXR96365_c7
   H2O + MNXM8 + MNXM371 → 2 MNXM1 + MNXM10 + MNXM217  (cytosol_7)
   Genes: HLX49_RS01000 or HLX49_RS00770 or HLX49_RS00710 or HLX49_RS02945 or HLX49_RS06010 or HLX49_RS05990 or HLX49_RS06195 or HLX49_RS12535 or HLX49_RS12975 or HLX49_RS14125 or HLX49_RS14525

11812. MNXR138245_c7_r
   MNXM1 + MNXM10 + MNXM1709 → MNXM8 + MNXM440  (cytosol_7)
   Genes: HLX49_RS03160

11813. MNXR138245_c7
   MNXM8 + MNXM440 → MNXM1 + MNXM10 + MNXM1709  (cytosol_7)
   Genes: HLX49_RS03160

11814. MNXR94902_c7_r
   MNXM1 + MNXM10 + MNXM244 → MNXM8 + MNXM872  (cytosol_7)

11815. MNXR94902_c7
   MNXM8 + MNXM872 → MNXM1 + MNXM10 + MNXM244  (cytosol_7)

11816. MNXR107157_c7_r
   MNXM1 + MNXM10 + MNXM461 → MNXM8 + MNXM740330  (cytosol_7)
   Genes: HLX49_RS00955 or HLX49_RS10760

11817. MNXR107157_c7
   MNXM8 + MNXM740330 → MNXM1 + MNXM10 + MNXM461  (cytosol_7)
   Genes: HLX49_RS00955 or HLX49_RS10760

11818. MNXR107167_c7_r
   MNXM1 + MNXM10 + MNXM734590 → MNXM8 + MNXM1107139  (cytosol_7)
   Genes: HLX49_RS06735 or HLX49_RS07480 or HLX49_RS12530

11819. MNXR107167_c7
   MNXM8 + MNXM1107139 → MNXM1 + MNXM10 + MNXM734590  (cytosol_7)
   Genes: HLX49_RS06735 or HLX49_RS07480 or HLX49_RS12530

11820. MNXR97842_c7_r
   2 MNXM1 + MNXM10 + MNXM1407 → H2O + MNXM8 + MNXM258  (cytosol_7)
   Genes: HLX49_RS05230 or HLX49_RS14460

11821. MNXR97218_c7
   H2O + MNXM73 + MNXM258 → MNXM9 + MNXM1219  (cytosol_7)
   Genes: HLX49_RS09910

11822. MNXR153354_c7
   MNXM1219 → MNXM9 + MNXM736874  (cytosol_7)
   Genes: HLX49_RS01415

11823. MNXR153359_c7
   MNXM736874 → H2O + MNXM611  (cytosol_7)
   Genes: HLX49_RS11895 or HLX49_RS14490

11824. MNXR188678_c7
   MNXM9 + MNXM1101283 → MNXM1 + MNXM216 + MNXM1103205  (cytosol_7)
   Genes: HLX49_RS06940

11825. MNXR135788_c7
   MNXM1 + MNXM738702 + MNXM5958 → MNXM5 + MNXM728703  (cytosol_7)
   Genes: HLX49_RS02090

11826. MNXR152659_c7
   MNXM5 + MNXM733306 → MNXM1 + MNXM738702 + MNXM728599  (cytosol_7)
   Genes: HLX49_RS00815 or HLX49_RS03160 or HLX49_RS07370 or HLX49_RS07620 or HLX49_RS08420 or HLX49_RS10385 or HLX49_RS10390 or HLX49_RS11755

11827. MNXR145330_c7
   MNXM1 + MNXM1104266 + MNXM731940 → MNXM13 + MNXM727276 + MNXM727386  (cytosol_7)
   Genes: HLX49_RS07775

11828. MNXR190182_c7
   MNXM3 + MNXM727276 + MNXM217 → MNXM1 + MNXM11 + MNXM728294 + MNXM1104318  (cytosol_7)
   Genes: HLX49_RS05890 or HLX49_RS07620 or HLX49_RS08420 or HLX49_RS11070

11829. MNXR109642_c7_r
   MNXM1 + MNXM1104266 + MNXM1104318 → MNXM727276 + MNXM735308  (cytosol_7)
   Genes: HLX49_RS00580 or HLX49_RS03045 or HLX49_RS09485 or HLX49_RS10375

11830. MNXR107869_c7
   MNXM3 + MNXM727276 + MNXM4290 → MNXM11 + MNXM728294 + MNXM2321  (cytosol_7)
   Genes: HLX49_RS07370

11831. MNXR101668_c7
   H2O + MNXM8 + MNXM727276 + MNXM305 → MNXM1 + MNXM10 + MNXM60 + MNXM1106156  (cytosol_7)
   Genes: HLX49_RS01000 or HLX49_RS00770 or HLX49_RS00710 or HLX49_RS02945 or HLX49_RS06010 or HLX49_RS05990 or HLX49_RS06195 or HLX49_RS12535 or HLX49_RS12975 or HLX49_RS14125 or HLX49_RS14525

11832. MNXR146765_c7_r
   MNXM1 + MNXM10 + MNXM731281 → MNXM8 + MNXM737068  (cytosol_7)
   Genes: HLX49_RS06380 or HLX49_RS08325

11833. MNXR146765_c7
   MNXM8 + MNXM737068 → MNXM1 + MNXM10 + MNXM731281  (cytosol_7)
   Genes: HLX49_RS06380 or HLX49_RS08325

11834. MNXR147471_c7_r
   MNXM1 + MNXM10 + MNXM315 → MNXM8 + MNXM1100481  (cytosol_7)
   Genes: HLX49_RS10180 or HLX49_RS10190

11835. MNXR147471_c7
   MNXM8 + MNXM1100481 → MNXM1 + MNXM10 + MNXM315  (cytosol_7)
   Genes: HLX49_RS10180 or HLX49_RS10190

11836. MNXR146215_c7_r
   2 MNXM1 + MNXM10 + MNXM1107683 → H2O + MNXM8 + MNXM1105990  (cytosol_7)
   Genes: HLX49_RS01000 or HLX49_RS02945 or HLX49_RS06010 or HLX49_RS05990 or HLX49_RS06195 or HLX49_RS12535 or HLX49_RS12975 or HLX49_RS14125

11837. MNXR146215_c7
   H2O + MNXM8 + MNXM1105990 → 2 MNXM1 + MNXM10 + MNXM1107683  (cytosol_7)
   Genes: HLX49_RS01000 or HLX49_RS02945 or HLX49_RS06010 or HLX49_RS05990 or HLX49_RS06195 or HLX49_RS12535 or HLX49_RS12975 or HLX49_RS14125

11838. MNXR189842_c7_r
   MNXM1 + MNXM10 + MNXM1105990 → MNXM8 + MNXM1102094  (cytosol_7)
   Genes: HLX49_RS06735

11839. MNXR189842_c7
   MNXM8 + MNXM1102094 → MNXM1 + MNXM10 + MNXM1105990  (cytosol_7)
   Genes: HLX49_RS06735

11840. MNXR97399_c7_r
   MNXM1 + MNXM10 + MNXM617 → MNXM8 + MNXM281  (cytosol_7)
   Genes: HLX49_RS00735 or HLX49_RS01010 or HLX49_RS09185 or HLX49_RS10945 or HLX49_RS16670 and HLX49_RS12040

11841. MNXR192518_c7
   MNXM8 + MNXM1106166 → MNXM1 + MNXM10 + MNXM1104713  (cytosol_7)
   Genes: HLX49_RS10365

11842. MNXR107413_c7_r
   MNXM1 + MNXM10 + MNXM732880 → MNXM8 + MNXM1118  (cytosol_7)
   Genes: HLX49_RS06735 or HLX49_RS07480 or HLX49_RS12530

11843. MNXR107413_c7
   MNXM8 + MNXM1118 → MNXM1 + MNXM10 + MNXM732880  (cytosol_7)
   Genes: HLX49_RS06735 or HLX49_RS07480 or HLX49_RS12530

11844. MNXR146787_c7_r
   MNXM1 + MNXM10 + MNXM741173 + MNXM741240 → H2O + MNXM8 + MNXM735171  (cytosol_7)
   Genes: HLX49_RS06005

11845. MNXR146787_c7
   H2O + MNXM8 + MNXM735171 → MNXM1 + MNXM10 + MNXM741173 + MNXM741240  (cytosol_7)
   Genes: HLX49_RS06005

11846. MNXR195419_c7_r
   MNXM1 + MNXM10 + MNXM1137655 → MNXM8 + MNXM3413  (cytosol_7)
   Genes: HLX49_RS07885

11847. MNXR195419_c7
   MNXM8 + MNXM3413 → MNXM1 + MNXM10 + MNXM1137655  (cytosol_7)
   Genes: HLX49_RS07885

11848. MNXR152942_c7_r
   MNXM1 + MNXM10 + MNXM310 → MNXM8 + MNXM732881  (cytosol_7)
   Genes: HLX49_RS00955 or HLX49_RS10760

11849. MNXR152942_c7
   MNXM8 + MNXM732881 → MNXM1 + MNXM10 + MNXM310  (cytosol_7)
   Genes: HLX49_RS00955 or HLX49_RS10760

11850. MNXR152947_c7_r
   MNXM1 + MNXM10 + MNXM737266 → H2O + MNXM8 + MNXM473  (cytosol_7)
   Genes: HLX49_RS01000 or HLX49_RS00770 or HLX49_RS00710 or HLX49_RS02945 or HLX49_RS06010 or HLX49_RS05990 or HLX49_RS06195 or HLX49_RS12535 or HLX49_RS12975 or HLX49_RS14125 or HLX49_RS14525

11851. MNXR95722_c7_r
   MNXM1 + MNXM10 + MNXM473 → MNXM8 + MNXM2476  (cytosol_7)
   Genes: HLX49_RS06735

11852. MNXR95722_c7
   MNXM8 + MNXM2476 → MNXM1 + MNXM10 + MNXM473  (cytosol_7)
   Genes: HLX49_RS06735

11853. MNXR105348_c7_r
   2 MNXM1 + MNXM10 + MNXM850 → H2O + MNXM8 + MNXM4270  (cytosol_7)
   Genes: HLX49_RS01000 or HLX49_RS00710 or HLX49_RS02945 or HLX49_RS06010 or HLX49_RS05990 or HLX49_RS06195 or HLX49_RS12535 or HLX49_RS12975 or HLX49_RS14125 or HLX49_RS14525

11854. MNXR105348_c7
   H2O + MNXM8 + MNXM4270 → 2 MNXM1 + MNXM10 + MNXM850  (cytosol_7)
   Genes: HLX49_RS01000 or HLX49_RS00710 or HLX49_RS02945 or HLX49_RS06010 or HLX49_RS05990 or HLX49_RS06195 or HLX49_RS12535 or HLX49_RS12975 or HLX49_RS14125 or HLX49_RS14525

11855. MNXR151464_c7_r
   2 MNXM1 + MNXM10 + MNXM730246 → H2O + MNXM8 + MNXM726701  (cytosol_7)
   Genes: HLX49_RS02945 or HLX49_RS06010 or HLX49_RS05990 or HLX49_RS06195 or HLX49_RS12535 or HLX49_RS12975 or HLX49_RS14125

11856. MNXR151464_c7
   H2O + MNXM8 + MNXM726701 → 2 MNXM1 + MNXM10 + MNXM730246  (cytosol_7)
   Genes: HLX49_RS02945 or HLX49_RS06010 or HLX49_RS05990 or HLX49_RS06195 or HLX49_RS12535 or HLX49_RS12975 or HLX49_RS14125

11857. MNXR107839_c7_r
   2 MNXM1 + MNXM10 + MNXM2422 → H2O + MNXM8 + MNXM2716  (cytosol_7)
   Genes: HLX49_RS01000 or HLX49_RS00770 or HLX49_RS00710 or HLX49_RS02945 or HLX49_RS06010 or HLX49_RS05990 or HLX49_RS06195 or HLX49_RS12535 or HLX49_RS12975 or HLX49_RS14125 or HLX49_RS14525

11858. MNXR107839_c7
   H2O + MNXM8 + MNXM2716 → 2 MNXM1 + MNXM10 + MNXM2422  (cytosol_7)
   Genes: HLX49_RS01000 or HLX49_RS00770 or HLX49_RS00710 or HLX49_RS02945 or HLX49_RS06010 or HLX49_RS05990 or HLX49_RS06195 or HLX49_RS12535 or HLX49_RS12975 or HLX49_RS14125 or HLX49_RS14525

11859. MNXR107840_c7_r
   2 MNXM1 + MNXM10 + MNXM730078 → H2O + MNXM8 + MNXM1593  (cytosol_7)
   Genes: HLX49_RS05990 or HLX49_RS12535 or HLX49_RS14125 or HLX49_RS14525

11860. MNXR107840_c7
   H2O + MNXM8 + MNXM1593 → 2 MNXM1 + MNXM10 + MNXM730078  (cytosol_7)
   Genes: HLX49_RS05990 or HLX49_RS12535 or HLX49_RS14125 or HLX49_RS14525

11861. MNXR134334_c7_r
   MNXM1 + MNXM10 + MNXM1137655 → MNXM8 + MNXM2757  (cytosol_7)
   Genes: HLX49_RS06380 or HLX49_RS08325 or HLX49_RS10435

11862. MNXR100587_c7
   H2O + 2 MNXM8 + MNXM1281 → 3 MNXM1 + 2 MNXM10 + MNXM1107769  (cytosol_7)
   Genes: HLX49_RS10675

11863. MNXR147964_c7_r
   MNXM1 + MNXM10 + MNXM735455 → MNXM8 + MNXM1281  (cytosol_7)
   Genes: HLX49_RS10675

11864. MNXR147964_c7
   MNXM8 + MNXM1281 → MNXM1 + MNXM10 + MNXM735455  (cytosol_7)
   Genes: HLX49_RS10675

11865. MNXR95713_c7_r
   MNXM1 + MNXM10 + MNXM909 → MNXM90191 + MNXM8  (cytosol_7)
   Genes: HLX49_RS06735 or HLX49_RS07480 or HLX49_RS12530

11866. MNXR145203_c7
   MNXM8 + MNXM1105921 → MNXM1 + MNXM10 + MNXM305  (cytosol_7)

11867. MNXR151529_c7_r
   2 MNXM1 + MNXM10 + MNXM268 → H2O + MNXM8 + MNXM741240  (cytosol_7)
   Genes: HLX49_RS06010

11868. MNXR147608_c7
   MNXM741240 → H2O + MNXM1 + MNXM748  (cytosol_7)
   Genes: HLX49_RS06005

11869. MNXR101893_c7
   MNXM1 + MNXM738702 + MNXM2178 → MNXM5 + MNXM558  (cytosol_7)
   Genes: HLX49_RS13940

11870. MNXR152680_c7
   MNXM5 + MNXM725897 → MNXM1 + MNXM738702 + MNXM728611  (cytosol_7)
   Genes: HLX49_RS00815 or HLX49_RS03160 or HLX49_RS07370 or HLX49_RS07620 or HLX49_RS08420 or HLX49_RS10385 or HLX49_RS10390 or HLX49_RS11755

11871. MNXR135980_c7
   2 MNXM1 + MNXM92575 → MNXM13 + MNXM162980  (cytosol_7)
   Genes: HLX49_RS14615

11872. MNXR135981_c7
   2 MNXM1 + MNXM92581 → MNXM13 + MNXM162700  (cytosol_7)
   Genes: HLX49_RS14615

11873. MNXR135982_c7
   2 MNXM1 + MNXM92580 → MNXM13 + MNXM146608  (cytosol_7)
   Genes: HLX49_RS14615

11874. MNXR146145_c7
   2 MNXM1 + MNXM734049 → MNXM13 + MNXM32178  (cytosol_7)
   Genes: HLX49_RS14615

11875. MNXR135983_c7
   2 MNXM1 + MNXM92576 → MNXM13 + MNXM1945  (cytosol_7)
   Genes: HLX49_RS14615

11876. MNXR146147_c7
   2 MNXM1 + MNXM740002 → MNXM13 + MNXM733923  (cytosol_7)
   Genes: HLX49_RS14615

11877. MNXR135984_c7
   2 MNXM1 + MNXM92578 → MNXM13 + MNXM162770  (cytosol_7)
   Genes: HLX49_RS14615

11878. MNXR152841_c7
   MNXM1 + MNXM735438 + MNXM1104352 → MNXM732620 + MNXM1104783  (cytosol_7)
   Genes: HLX49_RS09500

11879. MNXR190956_c7_r
   H2O + MNXM1104783 → MNXM1103315  (cytosol_7)
   Genes: HLX49_RS07305

11880. MNXR190956_c7
   MNXM1103315 → H2O + MNXM1104783  (cytosol_7)
   Genes: HLX49_RS07305

11881. MNXR188212_c7
   MNXM8 + MNXM1103315 → MNXM1 + MNXM10 + MNXM1104572  (cytosol_7)
   Genes: HLX49_RS03040 or HLX49_RS09490

11882. MNXR101419_c7_r
   MNXM1 + MNXM10 + MNXM1214 → MNXM8 + MNXM739426  (cytosol_7)
   Genes: HLX49_RS16545

11883. MNXR101419_c7
   MNXM8 + MNXM739426 → MNXM1 + MNXM10 + MNXM1214  (cytosol_7)
   Genes: HLX49_RS16545

11884. MNXR100083_c7_r
   2 MNXM1 + MNXM10 + MNXM1312 → H2O + MNXM8 + MNXM1895  (cytosol_7)
   Genes: HLX49_RS01000 or HLX49_RS06010 or HLX49_RS05990 or HLX49_RS06195 or HLX49_RS12535 or HLX49_RS12975 or HLX49_RS14125 or HLX49_RS14525

11885. MNXR100083_c7
   H2O + MNXM8 + MNXM1895 → 2 MNXM1 + MNXM10 + MNXM1312  (cytosol_7)
   Genes: HLX49_RS01000 or HLX49_RS06010 or HLX49_RS05990 or HLX49_RS06195 or HLX49_RS12535 or HLX49_RS12975 or HLX49_RS14125 or HLX49_RS14525

11886. MNXR104876_c7_r
   2 MNXM1 + MNXM10 + MNXM738927 → H2O + MNXM8 + MNXM940  (cytosol_7)
   Genes: HLX49_RS01000 or HLX49_RS00770 or HLX49_RS00710 or HLX49_RS02945 or HLX49_RS06010 or HLX49_RS05990 or HLX49_RS06195 or HLX49_RS12535 or HLX49_RS12975 or HLX49_RS14125 or HLX49_RS14525

11887. MNXR100878_c7
   MNXM8 + MNXM741109 → MNXM1 + MNXM10 + MNXM1602  (cytosol_7)
   Genes: HLX49_RS00210

11888. MNXR94831_c7_r
   2 MNXM1 + MNXM10 + MNXM645 → H2O + MNXM8 + MNXM1401  (cytosol_7)
   Genes: HLX49_RS01000 or HLX49_RS00770 or HLX49_RS00710 or HLX49_RS02945 or HLX49_RS06010 or HLX49_RS05990 or HLX49_RS06195 or HLX49_RS12535 or HLX49_RS12975 or HLX49_RS14125 or HLX49_RS14525

11889. MNXR94831_c7
   H2O + MNXM8 + MNXM1401 → 2 MNXM1 + MNXM10 + MNXM645  (cytosol_7)
   Genes: HLX49_RS01000 or HLX49_RS00770 or HLX49_RS00710 or HLX49_RS02945 or HLX49_RS06010 or HLX49_RS05990 or HLX49_RS06195 or HLX49_RS12535 or HLX49_RS12975 or HLX49_RS14125 or HLX49_RS14525

11890. MNXR148249_c7_r
   MNXM1 + MNXM10 + MNXM732894 → MNXM8 + MNXM169484  (cytosol_7)
   Genes: HLX49_RS00955 or HLX49_RS10760

11891. MNXR148249_c7
   MNXM8 + MNXM169484 → MNXM1 + MNXM10 + MNXM732894  (cytosol_7)
   Genes: HLX49_RS00955 or HLX49_RS10760

11892. MNXR192399_c7_r
   MNXM1 + MNXM10 + MNXM1106 → MNXM8 + MNXM1107676  (cytosol_7)
   Genes: HLX49_RS06055

11893. MNXR192399_c7
   MNXM8 + MNXM1107676 → MNXM1 + MNXM10 + MNXM1106  (cytosol_7)
   Genes: HLX49_RS06055

11894. MNXR105358_c7_r
   2 MNXM1 + MNXM10 + MNXM1572 → H2O + MNXM8 + MNXM305  (cytosol_7)
   Genes: HLX49_RS01000 or HLX49_RS00770 or HLX49_RS00710 or HLX49_RS02945 or HLX49_RS06010 or HLX49_RS05990 or HLX49_RS06195 or HLX49_RS12535 or HLX49_RS12975 or HLX49_RS14125 or HLX49_RS14525

11895. MNXR105358_c7
   H2O + MNXM8 + MNXM305 → 2 MNXM1 + MNXM10 + MNXM1572  (cytosol_7)
   Genes: HLX49_RS01000 or HLX49_RS00770 or HLX49_RS00710 or HLX49_RS02945 or HLX49_RS06010 or HLX49_RS05990 or HLX49_RS06195 or HLX49_RS12535 or HLX49_RS12975 or HLX49_RS14125 or HLX49_RS14525

11896. MNXR151083_c7_r
   3 MNXM1 + MNXM10 + MNXM726803 → H2O + MNXM8 + MNXM730595  (cytosol_7)
   Genes: HLX49_RS02945 or HLX49_RS06010 or HLX49_RS05990 or HLX49_RS06195 or HLX49_RS12535 or HLX49_RS12975 or HLX49_RS14125

11897. MNXR151083_c7
   H2O + MNXM8 + MNXM730595 → 3 MNXM1 + MNXM10 + MNXM726803  (cytosol_7)
   Genes: HLX49_RS02945 or HLX49_RS06010 or HLX49_RS05990 or HLX49_RS06195 or HLX49_RS12535 or HLX49_RS12975 or HLX49_RS14125

11898. MNXR108543_c7_r
   MNXM1 + MNXM10 + MNXM1929 → MNXM8 + MNXM3040  (cytosol_7)
   Genes: HLX49_RS10365

11899. MNXR108543_c7
   MNXM8 + MNXM3040 → MNXM1 + MNXM10 + MNXM1929  (cytosol_7)
   Genes: HLX49_RS10365

11900. MNXR97263_c7_r
   MNXM1 + MNXM10 + MNXM3482 → MNXM8 + MNXM3460  (cytosol_7)
   Genes: HLX49_RS03160

11901. MNXR97263_c7
   MNXM8 + MNXM3460 → MNXM1 + MNXM10 + MNXM3482  (cytosol_7)
   Genes: HLX49_RS03160

11902. MNXR108795_c7_r
   MNXM1 + MNXM10 + MNXM479 → MNXM8 + MNXM4964  (cytosol_7)
   Genes: HLX49_RS06735

11903. MNXR108795_c7
   MNXM8 + MNXM4964 → MNXM1 + MNXM10 + MNXM479  (cytosol_7)
   Genes: HLX49_RS06735

11904. MNXR145234_c7_r
   MNXM1 + MNXM10 + MNXM733010 → 2 H2O + MNXM8 + MNXM848  (cytosol_7)
   Genes: HLX49_RS01000 or HLX49_RS00710 or HLX49_RS06010 or HLX49_RS05990 or HLX49_RS06195 or HLX49_RS12535 or HLX49_RS14125 or HLX49_RS14525

11905. MNXR145234_c7
   2 H2O + MNXM8 + MNXM848 → MNXM1 + MNXM10 + MNXM733010  (cytosol_7)
   Genes: HLX49_RS01000 or HLX49_RS00710 or HLX49_RS06010 or HLX49_RS05990 or HLX49_RS06195 or HLX49_RS12535 or HLX49_RS14125 or HLX49_RS14525

11906. MNXR192167_c7_r
   2 MNXM1 + MNXM10 + MNXM1107209 → H2O + MNXM8 + MNXM1174  (cytosol_7)
   Genes: HLX49_RS01000 or HLX49_RS00770 or HLX49_RS00710 or HLX49_RS02945 or HLX49_RS06010 or HLX49_RS05990 or HLX49_RS06195 or HLX49_RS12535 or HLX49_RS12975 or HLX49_RS14125 or HLX49_RS14525

11907. MNXR192167_c7
   H2O + MNXM8 + MNXM1174 → 2 MNXM1 + MNXM10 + MNXM1107209  (cytosol_7)
   Genes: HLX49_RS01000 or HLX49_RS00770 or HLX49_RS00710 or HLX49_RS02945 or HLX49_RS06010 or HLX49_RS05990 or HLX49_RS06195 or HLX49_RS12535 or HLX49_RS12975 or HLX49_RS14125 or HLX49_RS14525

11908. MNXR189056_c7_r
   MNXM1 + MNXM10 + MNXM1174 → MNXM8 + MNXM1103845  (cytosol_7)
   Genes: HLX49_RS06735

11909. MNXR189056_c7
   MNXM8 + MNXM1103845 → MNXM1 + MNXM10 + MNXM1174  (cytosol_7)
   Genes: HLX49_RS06735

11910. MNXR109134_c7_r
   MNXM1 + MNXM10 + MNXM1104147 → MNXM8 + MNXM1104176  (cytosol_7)
   Genes: HLX49_RS03040 or HLX49_RS09490

11911. MNXR109134_c7
   MNXM8 + MNXM1104176 → MNXM1 + MNXM10 + MNXM1104147  (cytosol_7)
   Genes: HLX49_RS03040 or HLX49_RS09490

11912. MNXR189058_c7_r
   MNXM1 + MNXM10 + MNXM1104105 → MNXM8 + MNXM1106013  (cytosol_7)
   Genes: HLX49_RS03040 or HLX49_RS09490

11913. MNXR189058_c7
   MNXM8 + MNXM1106013 → MNXM1 + MNXM10 + MNXM1104105  (cytosol_7)
   Genes: HLX49_RS03040 or HLX49_RS09490

11914. MNXR94833_c7_r
   MNXM1 + MNXM10 + MNXM1633 → MNXM8 + MNXM2931  (cytosol_7)
   Genes: HLX49_RS06735

11915. MNXR94833_c7
   MNXM8 + MNXM2931 → MNXM1 + MNXM10 + MNXM1633  (cytosol_7)
   Genes: HLX49_RS06735

11916. MNXR94840_c7_r
   2 MNXM1 + MNXM10 + MNXM3473 → H2O + MNXM8 + MNXM1633  (cytosol_7)
   Genes: HLX49_RS01000 or HLX49_RS00770 or HLX49_RS00710 or HLX49_RS02945 or HLX49_RS06010 or HLX49_RS05990 or HLX49_RS06195 or HLX49_RS12535 or HLX49_RS12975 or HLX49_RS14125 or HLX49_RS14525

11917. MNXR94840_c7
   H2O + MNXM8 + MNXM1633 → 2 MNXM1 + MNXM10 + MNXM3473  (cytosol_7)
   Genes: HLX49_RS01000 or HLX49_RS00770 or HLX49_RS00710 or HLX49_RS02945 or HLX49_RS06010 or HLX49_RS05990 or HLX49_RS06195 or HLX49_RS12535 or HLX49_RS12975 or HLX49_RS14125 or HLX49_RS14525

11918. MNXR94912_c7_r
   2 MNXM1 + MNXM10 + MNXM3287 → H2O + MNXM8 + MNXM4183  (cytosol_7)
   Genes: HLX49_RS01000 or HLX49_RS02945 or HLX49_RS06010 or HLX49_RS05990 or HLX49_RS06195 or HLX49_RS12535 or HLX49_RS12975 or HLX49_RS14125 or HLX49_RS14525

11919. MNXR94912_c7
   H2O + MNXM8 + MNXM4183 → 2 MNXM1 + MNXM10 + MNXM3287  (cytosol_7)
   Genes: HLX49_RS01000 or HLX49_RS02945 or HLX49_RS06010 or HLX49_RS05990 or HLX49_RS06195 or HLX49_RS12535 or HLX49_RS12975 or HLX49_RS14125 or HLX49_RS14525

11920. MNXR94928_c7_r
   2 MNXM1 + MNXM10 + MNXM730643 → H2O + MNXM8 + MNXM730543  (cytosol_7)
   Genes: HLX49_RS01000 or HLX49_RS00770 or HLX49_RS00710 or HLX49_RS02945 or HLX49_RS06010 or HLX49_RS05990 or HLX49_RS06195 or HLX49_RS12535 or HLX49_RS12975 or HLX49_RS14125 or HLX49_RS14525

11921. MNXR94928_c7
   H2O + MNXM8 + MNXM730543 → 2 MNXM1 + MNXM10 + MNXM730643  (cytosol_7)
   Genes: HLX49_RS01000 or HLX49_RS00770 or HLX49_RS00710 or HLX49_RS02945 or HLX49_RS06010 or HLX49_RS05990 or HLX49_RS06195 or HLX49_RS12535 or HLX49_RS12975 or HLX49_RS14125 or HLX49_RS14525